One subsystem of bin94.mdl (vicru93/Community-scale-metabolic-modelling-in-AD), a genome-scale metabolic model of an organism or community that the file does not name: 7 reactions and 6 genes.
The model file names no subsystems; reactions are grouped by the subsystem or pathway that their identifiers have in BiGG, VMH, KEGG or MetaCyc, so a group may be only a fragment of its pathway.

reaction | equation | compartment | EC | gene rule | PMID
UDP-N-acetylmuramoyl-L-alanyl-D-glutamate:(L)-meso-2,6-diaminoheptanedioate gamma-ligase (ADP-forming) | ATP + meso-2,6-Diaminopimelate + UDP-N-acetylmuramoyl-L-alanyl-D-glutamate → ADP + Phosphate + H+ + UDP-N-acetylmuramoyl-L-alanyl-D-gamma-glutamyl-meso-2-6-diaminopimelate | cytosol | 6.3.2.13 | bin94.fa_assembly.RAST.CDS.1216 and bin94.fa_assembly.RAST.CDS.1216_mRNA | -
UDP-N-acetylmuramoyl-L-alanyl-D-glutamyl-meso-2,6-diaminoheptanedioate:D-alanyl-D-alanine ligase(ADP-forming) | ATP + Ala-Ala + UDP-N-acetylmuramoyl-L-alanyl-D-gamma-glutamyl-meso-2-6-diaminopimelate → ADP + Phosphate + H+ + UDP-N-acetylmuramoyl-L-alanyl-D-glutamyl-6-carboxy-L-lysyl-D-alanyl- D-alanine | cytosol | 6.3.2.10, 6.3.2.15 | - | -
acetyl-CoA:2-oxoglutarate C-acetyltransferase (thioester-hydrolysing, carboxymethyl forming) | H2O + Acetyl-CoA + 2-Oxoglutarate → CoA + H+ + Homocitrate | cytosol | 2.3.3.14, 4.1.3.21 | bin94.fa_assembly.RAST.CDS.956_mRNA and bin94.fa_assembly.RAST.CDS.956 | -
LysW:L-2-aminoadipate ligase (ADP-forming) | ATP + L-2-Aminoadipate + C-terminal L-glutamo group(2-) ⇌ ADP + Phosphate + H+ + C-terminal-L-glutamyl-gamma-L-alpha-aminoadipate(3-) | cytosol | 6.3.2.-, 6.3.2.43 | bin94.fa_assembly.RAST.CDS.960 and bin94.fa_assembly.RAST.CDS.960_mRNA | -
rxn03012 | L-2-Amino-6-oxopimelate → H2O + H+ + tetrahydrodipicolinate | cytosol | 3.5.99.- | - | -
meso-2,6-diaminoheptanedioate carboxy-lyase (L-lysine-forming) | H+ + meso-2,6-Diaminopimelate → CO2 + L-Lysine | cytosol | 4.1.1.20 | - | -
2,3,4,5-Tetrahydrodipicolinate:NAD+ oxidoreductase | NADH + H+ + Dihydrodipicolinate → NAD + tetrahydrodipicolinate | cytosol | 1.3.1.26 | - | -

Subsystem: Lysine biosynthesis